A KEGG organism pathway
Organism: Halomonas sp. FeN2 (Prokaryotes > Bacteria > other Gammaproteobacteria > Halomonas)
Genes are placed on KEGG's reference pathway by orthology. The organism may not use every step.
Only part of this genome's gene assignments is listed here.

Reaction sequence 1
(1) D-Glyceraldehyde 3-phosphate + Pyruvate <=> 1-Deoxy-D-xylulose 5-phosphate. Pyruvate + D-Glyceraldehyde 3-phosphate <=> 1-Deoxy-D-xylulose 5-phosphate + CO2 (R05636, EC 2.2.1.7). Catalysed by 1-deoxy-D-xylulose-5-phosphate synthase: dxs (KF947_09935).
(2) 1-Deoxy-D-xylulose 5-phosphate => 2-C-Methyl-D-erythritol 4-phosphate. 2-C-Methyl-D-erythritol 4-phosphate + NADP+ <=> 1-Deoxy-D-xylulose 5-phosphate + NADPH + H+ (R05688, EC 1.1.1.267). Catalysed by 1-deoxy-D-xylulose-5-phosphate reductoisomerase: ispC (KF947_14325).
(3) 2-C-Methyl-D-erythritol 4-phosphate => 4-(Cytidine 5'-diphospho)-2-C-methyl-D-erythritol. 2-C-Methyl-D-erythritol 4-phosphate + CTP <=> 4-(Cytidine 5'-diphospho)-2-C-methyl-D-erythritol + Diphosphate (R05633, EC 2.7.7.60). Catalysed by 2-C-methyl-D-erythritol 4-phosphate cytidylyltransferase: KF947_05515.
(4) 4-(Cytidine 5'-diphospho)-2-C-methyl-D-erythritol => 2-Phospho-4-(cytidine 5'-diphospho)-2-C-methyl-D-erythritol. 4-(Cytidine 5'-diphospho)-2-C-methyl-D-erythritol + ATP <=> 2-Phospho-4-(cytidine 5'-diphospho)-2-C-methyl-D-erythritol + ADP (R05634, EC 2.7.1.148). Catalysed by 4-diphosphocytidyl-2-C-methyl-D-erythritol kinase: ispE (KF947_04360).
(5) 2-Phospho-4-(cytidine 5'-diphospho)-2-C-methyl-D-erythritol => 2-C-Methyl-D-erythritol 2,4-cyclodiphosphate. 2-Phospho-4-(cytidine 5'-diphospho)-2-C-methyl-D-erythritol <=> 2-C-Methyl-D-erythritol 2,4-cyclodiphosphate + CMP (R05637, EC 4.6.1.12). Catalysed by 2-C-methyl-D-erythritol 2,4-cyclodiphosphate synthase: ispF (KF947_05510).
(6) 2-C-Methyl-D-erythritol 2,4-cyclodiphosphate => 1-Hydroxy-2-methyl-2-butenyl 4-diphosphate. 2-C-Methyl-D-erythritol 2,4-cyclodiphosphate + 2 Reduced ferredoxin <=> 1-Hydroxy-2-methyl-2-butenyl 4-diphosphate + H2O + 2 Oxidized ferredoxin (R08689, EC 1.17.7.1). Catalysed by (E)-4-hydroxy-3-methylbut-2-enyl-diphosphate synthase: ispG (KF947_14905). Alternatively: 1-Hydroxy-2-methyl-2-butenyl 4-diphosphate + H2O + Oxidized flavodoxin <=> 2-C-Methyl-D-erythritol 2,4-cyclodiphosphate + Reduced flavodoxin (R10859, EC 1.17.7.3). Catalysed by (E)-4-hydroxy-3-methylbut-2-enyl-diphosphate synthase: ispG.
(7) 1-Hydroxy-2-methyl-2-butenyl 4-diphosphate => Isopentenyl diphosphate. 1-Hydroxy-2-methyl-2-butenyl 4-diphosphate + 2 Reduced ferredoxin + 2 H+ <=> Isopentenyl diphosphate + 2 Oxidized ferredoxin + H2O (R05884, EC 1.17.7.4). Catalysed by 4-hydroxy-3-methylbut-2-en-1-yl diphosphate reductase: ispH (KF947_07175).
(8) Isopentenyl diphosphate <=> Dimethylallyl diphosphate (R01123, EC 5.3.3.2). Catalysed by isopentenyl-diphosphate Delta-isomerase: fni (KF947_15860).

Reaction sequence 2
(1) Dimethylallyl diphosphate + Isopentenyl diphosphate => Geranyl diphosphate. Dimethylallyl diphosphate + Isopentenyl diphosphate <=> Diphosphate + Geranyl diphosphate (R01658, EC 2.5.1.1). Catalysed by geranylgeranyl diphosphate synthase, type II: ispA (KF947_09930), KF947_15880.
(2) Geranyl diphosphate + Isopentenyl diphosphate => trans,trans-Farnesyl diphosphate. Geranyl diphosphate + Isopentenyl diphosphate <=> Diphosphate + trans,trans-Farnesyl diphosphate (R02003, EC 2.5.1.10). Catalysed by geranylgeranyl diphosphate synthase, type II: ispA, KF947_15880.
(3) trans,trans-Farnesyl diphosphate + Isopentenyl diphosphate => Geranylgeranyl diphosphate. trans,trans-Farnesyl diphosphate + Isopentenyl diphosphate <=> Diphosphate + Geranylgeranyl diphosphate (R02061, EC 2.5.1.29). Catalysed by geranylgeranyl diphosphate synthase, type II: ispA, KF947_15880.

Further reactions
- Acetyl-CoA <=> Acetoacetyl-CoA. 2 Acetyl-CoA <=> CoA + Acetoacetyl-CoA (R00238, EC 2.3.1.9). Catalysed by acetyl-CoA C-acetyltransferase: bktB (KF947_02890), KF947_02995, KF947_10730, KF947_13355.
- trans-Anhydromevalonate 5-phosphate => Isopentenyl phosphate. trans-Anhydromevalonate 5-phosphate <=> Isopentenyl phosphate + CO2 (R12895, EC 4.1.1.126). Catalysed by flavin prenyltransferase: KF947_01890.
- 1-Hydroxy-2-methyl-2-butenyl 4-diphosphate => Dimethylallyl diphosphate. Dimethylallyl diphosphate + 2 Oxidized ferredoxin + H2O <=> 1-Hydroxy-2-methyl-2-butenyl 4-diphosphate + 2 Reduced ferredoxin + 2 H+ (R08210, EC 1.17.7.4). Catalysed by 4-hydroxy-3-methylbut-2-en-1-yl diphosphate reductase: ispH.
- trans,trans-Farnesyl diphosphate => di-trans,poly-cis-Undecaprenyl diphosphate. trans,trans-Farnesyl diphosphate + 8 Isopentenyl diphosphate <=> di-trans,poly-cis-Undecaprenyl diphosphate + 8 Diphosphate (R06447, EC 2.5.1.31). Catalysed by undecaprenyl diphosphate synthase: uppS (KF947_14315).
- trans,trans-Farnesyl diphosphate => all-trans-Octaprenyl diphosphate. trans,trans-Farnesyl diphosphate + 5 Isopentenyl diphosphate <=> all-trans-Octaprenyl diphosphate + 5 Diphosphate (R09248, EC 2.5.1.90). Catalysed by octaprenyl-diphosphate synthase: ispB (KF947_12985).

This pathway is Terpenoid backbone biosynthesis - Halomonas sp. FeN2.
KEGG pathway hafn00900
Class: Metabolism > Metabolism of terpenoids and polyketides

Terpenoids, also known as isoprenoids, are a large class of natural products consisting of isoprene (C5) units. There are two biosynthetic pathways, the mevalonate pathway and the non-mevalonate pathway or the MEP/DOXP pathway, for the terpenoid building blocks: isopentenyl diphosphate (IPP) and dimethylallyl diphosphate (DMAPP). The action of prenyltransferases then generates higher-order building blocks: geranyl diphosphate (GPP), farsenyl diphosphate (FPP), and geranylgeranyl diphosphate (GGPP), which are the precursors of monoterpenoids (C10), sesquiterpenoids (C15), and diterpenoids (C20), respectively. Condensation of these building blocks gives rise to the precursors of sterols (C30) and carotenoids (C40). The MEP/DOXP pathway is absent in higher animals and fungi, but in green plants the MEP/DOXP and mevalonate pathways co-exist in separate cellular compartments. The MEP/DOXP pathway, operating in the plastids, is responsible for the formation of essential oil monoterpenes and linalyl acetate, some sesquiterpenes, diterpenes, and carotenoids and phytol. The mevalonate pathway, operating in the cytosol, gives rise to triterpenes, sterols, and most sesquiterpenes.

Modules complete in this genome
- C10-C20 isoprenoid biosynthesis, bacteria (M00364)
- C5 isoprenoid biosynthesis, non-mevalonate pathway (M00096)
